EMBL GEMs Cutibacterium granulosum DSM 20700: Cell Envelope Biosynthesis
Organism: Cutibacterium granulosum DSM 20700
86 reactions and 26 genes.
The model file names no subsystems; reactions are grouped by the subsystem or pathway that their identifiers have in BiGG, VMH, KEGG or MetaCyc, so a group may be only a fragment of its pathway.

reaction | equation | compartment | EC | gene rule | PMID
3-oxoacyl-[acyl-carrier-protein] reductase (n-C4:0) | Acetoacetyl-ACP + H+ + NADPH <-> (3R)-3-Hydroxyacyl-[acyl-carrier protein] + NADP+ | cytosol | 1.1.1.100 | WP_051167179.1 | -
3-hydroxyacyl-[acyl-carrier-protein] dehydratase (n-C4:0) | (3R)-3-Hydroxyacyl-[acyl-carrier protein] -> But-2-enoyl-[acyl-carrier protein] + H2O | cytosol | 4.2.1.58 | - | -
Enoyl-[acyl-carrier-protein] reductase (NADH) (n-C4:0) | But-2-enoyl-[acyl-carrier protein] + H+ + NADH -> Butyryl-ACP (n-C4:0ACP) + NAD+ | cytosol | 2.3.1.- | - | -
3-oxoacyl-[acyl-carrier-protein] synthase (n-C6:0) | Butyryl-ACP (n-C4:0ACP) + H+ + Malonyl-[acyl-carrier protein] -> 3-Oxohexanoyl-[acyl-carrier protein] + Acyl carrier protein + CO2 | cytosol | 2.3.1.86 | WP_021103182.1 | -
3-oxoacyl-[acyl-carrier-protein] reductase (n-C6:0) | 3-Oxohexanoyl-[acyl-carrier protein] + H+ + NADPH <-> (R)-3-Hydroxyhexanoyl-[acyl-carrier protein] + NADP+ | cytosol | 2.3.1.86 | WP_051167179.1 | -
3-hydroxyacyl-[acyl-carrier-protein] dehydratase (n-C6:0) | (R)-3-Hydroxyhexanoyl-[acyl-carrier protein] -> H2O + Trans-Hex-2-enoyl-[acyl-carrier protein] | cytosol | 4.2.1.59 | - | -
Enoyl-[acyl-carrier-protein] reductase (NADH) (n-C6:0) | H+ + NADH + Trans-Hex-2-enoyl-[acyl-carrier protein] -> Hexanoyl-ACP (n-C6:0ACP) + NAD+ | cytosol | 2.3.1.- | - | -
3-oxoacyl-[acyl-carrier-protein] synthase (n-C8:0) | H+ + Hexanoyl-ACP (n-C6:0ACP) + Malonyl-[acyl-carrier protein] -> 3-Oxooctanoyl-[acyl-carrier protein] + Acyl carrier protein + CO2 | cytosol | 2.3.1.86 | WP_021103182.1 | -
3-oxoacyl-[acyl-carrier-protein] reductase (n-C8:0) | 3-Oxooctanoyl-[acyl-carrier protein] + H+ + NADPH <-> (R)-3-Hydroxyoctanoyl-[acyl-carrier protein] + NADP+ | cytosol | 2.3.1.86 | WP_051167179.1 | -
3-hydroxyacyl-[acyl-carrier-protein] dehydratase (n-C8:0) | (R)-3-Hydroxyoctanoyl-[acyl-carrier protein] -> H2O + Trans-Oct-2-enoyl-[acyl-carrier protein] | cytosol | 4.2.1.59 | - | -
Enoyl-[acyl-carrier-protein] reductase (NADH) (n-C8:0) | H+ + NADH + Trans-Oct-2-enoyl-[acyl-carrier protein] -> NAD+ + Octanoyl-ACP (n-C8:0ACP) | cytosol | 2.3.1.- | - | -
3-oxoacyl-[acyl-carrier-protein] synthase (n-C10:0) | H+ + Malonyl-[acyl-carrier protein] + Octanoyl-ACP (n-C8:0ACP) -> 3-Oxodecanoyl-[acyl-carrier protein] + Acyl carrier protein + CO2 | cytosol | 2.3.1.86 | WP_021103182.1 | -
3-oxoacyl-[acyl-carrier-protein] reductase (n-C10:0) | 3-Oxodecanoyl-[acyl-carrier protein] + H+ + NADPH <-> (R)-3-Hydroxydecanoyl-[acyl-carrier protein] + NADP+ | cytosol | 2.3.1.86 | WP_051167179.1 | -
3-hydroxyacyl-[acyl-carrier-protein] dehydratase (n-C10:0) | (R)-3-Hydroxydecanoyl-[acyl-carrier protein] -> H2O + Trans-Dec-2-enoyl-[acyl-carrier protein] | cytosol | 4.2.1.59 | - | -
Enoyl-[acyl-carrier-protein] reductase (NADH) (n-C10:0) | H+ + NADH + Trans-Dec-2-enoyl-[acyl-carrier protein] -> Decanoyl-ACP (n-C10:0ACP) + NAD+ | cytosol | 2.3.1.- | - | -
3-oxoacyl-[acyl-carrier-protein] synthase (n-C12:0) | Decanoyl-ACP (n-C10:0ACP) + H+ + Malonyl-[acyl-carrier protein] -> 3-Oxododecanoyl-[acyl-carrier protein] + Acyl carrier protein + CO2 | cytosol | 2.3.1.86 | WP_021103182.1 | -
3-oxoacyl-[acyl-carrier-protein] reductase (n-C12:0) | 3-Oxododecanoyl-[acyl-carrier protein] + H+ + NADPH <-> (R)-3-Hydroxydodecanoyl-[acyl-carrier protein] + NADP+ | cytosol | 2.3.1.86 | WP_051167179.1 | -
Acyl-[acyl-carrier-protein] synthetase (n-C14:0) | Acyl carrier protein + ATP + Tetradecanoate (n-C14:0) -> AMP + Myristoyl-ACP (n-C14:0ACP) + Diphosphate | cytosol | 6.2.1.20 | - | -
3-oxoacyl-[acyl-carrier-protein] synthase (n-C16:0) | H+ + Malonyl-[acyl-carrier protein] + Myristoyl-ACP (n-C14:0ACP) -> 3-Oxohexadecanoyl-[acyl-carrier protein] + Acyl carrier protein + CO2 | cytosol | 2.3.1.86 | WP_021103182.1 | -
3-oxoacyl-[acyl-carrier-protein] reductase (n-C16:0) | 3-Oxohexadecanoyl-[acyl-carrier protein] + H+ + NADPH <-> R-3-hydroxypalmitoyl-[acyl-carrier protein] + NADP+ | cytosol | 2.3.1.86 | WP_051167179.1 | -
3-hydroxyacyl-[acyl-carrier-protein] dehydratase (n-C16:0) | R-3-hydroxypalmitoyl-[acyl-carrier protein] -> H2O + Trans-Hexadec-2-enoyl-[acyl-carrier protein] | cytosol | 4.2.1.59 | - | -
Enoyl-[acyl-carrier-protein] reductase (NADH) (n-C16:0) | H+ + NADH + Trans-Hexadec-2-enoyl-[acyl-carrier protein] -> NAD+ + Palmitoyl-ACP (n-C16:0ACP) | cytosol | 1.3.1.9 | - | -
3-oxoacyl-[acyl-carrier-protein] synthase (n-C18:0) | H+ + Malonyl-[acyl-carrier protein] + Palmitoyl-ACP (n-C16:0ACP) -> 3-Oxooctadecanoyl-[acyl-carrier protein] + Acyl carrier protein + CO2 | cytosol | 2.3.1.41 | WP_021103182.1 | -
3-oxoacyl-[acyl-carrier-protein] reductase (n-C18:0) | 3-Oxooctadecanoyl-[acyl-carrier protein] + H+ + NADPH <-> (R)-3-Hydroxyoctadecanoyl-[acyl-carrier protein] + NADP+ | cytosol | 1.1.1.100 | WP_051167179.1 | -
3-hydroxyacyl-[acyl-carrier-protein] dehydratase (n-C18:0) | (R)-3-Hydroxyoctadecanoyl-[acyl-carrier protein] -> H2O + Trans-octadec-2-enoyl-[acyl-carrier protein] | cytosol | 4.2.1.61 | - | -
Enoyl-[acyl-carrier-protein] reductase (NADH) (n-C18:0) | H+ + NADH + Trans-octadec-2-enoyl-[acyl-carrier protein] -> NAD+ + Octadecanoyl-ACP (n-C18:0ACP) | cytosol | 1.3.1.9 | - | -
Acyl-[acyl-carrier-protein] synthetase  (n-C14:1) | Acyl carrier protein + ATP + Tetradecenoate (n-C14:1) -> AMP + Diphosphate + Cis-tetradec-7-enoyl-[acyl-carrier protein] (n-C14:1) | cytosol | 6.2.1.20 | - | -
3-oxoacyl-[acyl-carrier-protein] synthase (n-C16:1) | H+ + Malonyl-[acyl-carrier protein] + Cis-tetradec-7-enoyl-[acyl-carrier protein] (n-C14:1) -> 3-oxo-cis-palm-9-eoyl-[acyl-carrier protein] + Acyl carrier protein + CO2 | cytosol | 2.3.1.41 | WP_021103182.1 | -
3-oxoacyl-[acyl-carrier-protein] reductase (n-C16:1) | 3-oxo-cis-palm-9-eoyl-[acyl-carrier protein] + H+ + NADPH -> (R)-3-hydroxy-cis-palm-9-eoyl-[acyl-carrier protein] + NADP+ | cytosol | 1.1.1.100 | WP_051167179.1 | -
3-hydroxyacyl-[acyl-carrier-protein] dehydratase (n-C16:1) | (R)-3-hydroxy-cis-palm-9-eoyl-[acyl-carrier protein] -> H2O + Trans-3-cis-9-palmitoleoyl-[acyl-carrier protein] | cytosol | 4.2.1.61 | - | -
Enoyl-[acyl-carrier-protein] reductase (NADH) (n-C16:1) | H+ + NADH + Trans-3-cis-9-palmitoleoyl-[acyl-carrier protein] -> Cis-hexadec-9-enoyl-[acyl-carrier protein] (n-C16:1) + NAD+ | cytosol | 1.3.1.9 | - | -
3-oxoacyl-[acyl-carrier-protein] synthase (n-C18:1) | H+ + Cis-hexadec-9-enoyl-[acyl-carrier protein] (n-C16:1) + Malonyl-[acyl-carrier protein] -> 3-oxo-cis-vacc-11-enoyl-[acyl-carrier protein] + Acyl carrier protein + CO2 | cytosol | 2.3.1.179 | WP_021103182.1 | -
3-oxoacyl-[acyl-carrier-protein] reductase (n-C18:1) | 3-oxo-cis-vacc-11-enoyl-[acyl-carrier protein] + H+ + NADPH -> (R)-3-hydroxy-cis-vacc-11-enoyl-[acyl-carrier protein] + NADP+ | cytosol | 1.1.1.100 | WP_051167179.1 | -
3-hydroxyacyl-[acyl-carrier-protein] dehydratase (n-C18:1) | (R)-3-hydroxy-cis-vacc-11-enoyl-[acyl-carrier protein] -> H2O + Trans-3-cis-11-vacceoyl-[acyl-carrier protein] | cytosol | 4.2.1.61 | - | -
Enoyl-[acyl-carrier-protein] reductase (NADH) (n-C18:1) | H+ + NADH + Trans-3-cis-11-vacceoyl-[acyl-carrier protein] -> NAD+ + Cis-octadec-11-enoyl-[acyl-carrier protein] (n-C18:1) | cytosol | 1.3.1.9 | - | -
Acyl-[acyl-carrier-protein] synthetase  (n-C16:0) | Acyl carrier protein + ATP + Hexadecanoate (n-C16:0) -> AMP + Palmitoyl-ACP (n-C16:0ACP) + Diphosphate | cytosol | 6.2.1.20 | - | -
Acyl-[acyl-carrier-protein] synthetase  (n-C18:0) | Acyl carrier protein + ATP + Octadecanoate (n-C18:0) -> AMP + Octadecanoyl-ACP (n-C18:0ACP) + Diphosphate | cytosol | 6.2.1.20 | - | -
Acyl-[acyl-carrier-protein] synthetase  (n-C12:0) | Acyl carrier protein + ATP + Dodecanoate (n-C12:0) -> AMP + Dodecanoyl-ACP (n-C12:0ACP) + Diphosphate | cytosol | 6.2.1. | - | -
3-oxoacyl-[acyl-carrier-protein] synthase (n-C14:0) | Dodecanoyl-ACP (n-C12:0ACP) + H+ + Malonyl-[acyl-carrier protein] -> 3-Oxotetradecanoyl-[acyl-carrier protein] + Acyl carrier protein + CO2 | cytosol | 2.3.1.86 | WP_021103182.1 | -
3-oxoacyl-[acyl-carrier-protein] reductase (n-C14:0) | 3-Oxotetradecanoyl-[acyl-carrier protein] + H+ + NADPH <-> (R)-3-Hydroxytetradecanoyl-[acyl-carrier protein] + NADP+ | cytosol | 2.3.1.86 | WP_051167179.1 | -
Acyl-[acyl-carrier-protein] synthetase  (n-C10:0) | Acyl carrier protein + ATP + Decanoate (n-C10:0) -> AMP + Decanoyl-ACP (n-C10:0ACP) + Diphosphate | cytosol | 6.2.1.20 | - | -
D-alanine-D-alanine ligase (reversible) | 2 D-Alanine + ATP <-> ADP + D-Alanyl-D-alanine + H+ + Phosphate | cytosol | 6.3.2.4 | WP_021103499.1 | -
UDP-N-acetylmuramoyl-L-alanyl-D-glutamyl-meso-2,6-diaminopimeloyl-D-alanyl-D-alanine synthetase | D-Alanyl-D-alanine + ATP + UDP-N-acetylmuramoyl-L-alanyl-D-gamma-glutamyl-meso-2,6-diaminopimelate -> ADP + H+ + Phosphate + UDP-N-acetylmuramoyl-L-alanyl-D-glutamyl-meso-2,6-diaminopimeloyl-D-alanyl-D-alanine | cytosol | 6.3.2.10 | - | -
Phospho-N-acetylmuramoyl-pentapeptide-transferase (meso-2,6-diaminopimelate) | Undecaprenyl phosphate + UDP-N-acetylmuramoyl-L-alanyl-D-glutamyl-meso-2,6-diaminopimeloyl-D-alanyl-D-alanine -> Undecaprenyl-diphospho-N-acetylmuramoyl-L-alanyl-D-glutamyl-meso-2,6-diaminopimeloyl-D-alanyl-D-alanine + UMP | cytosol | 2.7.8.13 | WP_081672533.1 | -
UDP-N-acetylglucosamine-N-acetylmuramyl-(pentapeptide)pyrophosphoryl-undecaprenol N-acetylglucosamine transferase | UDP-N-acetyl-D-glucosamine + Undecaprenyl-diphospho-N-acetylmuramoyl-L-alanyl-D-glutamyl-meso-2,6-diaminopimeloyl-D-alanyl-D-alanine -> H+ + Undecaprenyl-diphospho-N-acetylmuramoyl-(N-acetylglucosamine)-L-ala-D-glu-meso-2,6-diaminopimeloyl-D-ala-D-ala + UDP | cytosol | 2.4.1.227 | WP_021104316.1 | -
PBP substrate translocator | Undecaprenyl-diphospho-N-acetylmuramoyl-(N-acetylglucosamine)-L-ala-D-glu-meso-2,6-diaminopimeloyl-D-ala-D-ala [cytosol] <-> Undecaprenyl-diphospho-N-acetylmuramoyl-(N-acetylglucosamine)-L-ala-D-glu-meso-2,6-diaminopimeloyl-D-ala-D-ala [extracellular space] | several | - | WP_021103271.1 | -
Murein polymerizing transglycosylase 2 (three linked units) | Two linked disacharide pentapeptide murein units (uncrosslinked, middle of chain) + Undecaprenyl-diphospho-N-acetylmuramoyl-(N-acetylglucosamine)-L-ala-D-glu-meso-2,6-diaminopimeloyl-D-ala-D-ala -> H+ + Three linked disacharide pentapeptide murein units (uncrosslinked, middle of chain) + Undecaprenyl diphosphate | extracellular space | - | WP_081672463.1 | -
Murein crosslinking transpeptidase 1A:(A2pm->D-ala) (periplasm) | Three linked disacharide pentapeptide murein units (uncrosslinked, middle of chain) -> 2 D-Alanine + Three disacharide linked murein units (pentapeptide crosslinked tetrapeptide (A2pm->D-ala) tetrapeptide corsslinked tetrapeptide (A2pm->D-ala)) (middle of chain) | extracellular space | - | WP_081672463.1 | -
Murein polymerizing transglycosylase | 2 Undecaprenyl-diphospho-N-acetylmuramoyl-(N-acetylglucosamine)-L-ala-D-glu-meso-2,6-diaminopimeloyl-D-ala-D-ala -> 2 H+ + Two linked disacharide pentapeptide murein units (uncrosslinked, middle of chain) + 2 Undecaprenyl diphosphate | extracellular space | - | WP_081672463.1 | -
Murein crosslinking transpeptidase 1A:(A2pm->D-ala) (periplasm) | Two linked disacharide pentapeptide murein units (uncrosslinked, middle of chain) -> D-Alanine + Two disacharide linked murein units, pentapeptide crosslinked tetrapeptide (A2pm->D-ala) (middle of chain) | extracellular space | - | WP_081672463.1 | -
Murein crosslinking transpeptidase 1B:(A2pm->A2pm) (periplasm) | Two linked disacharide pentapeptide murein units (uncrosslinked, middle of chain) -> D-Alanyl-D-alanine + Two disacharide linked murein units, pentapeptide corsslinked tripeptide (A2pm->A2pm) (middle of chain) | extracellular space | - | WP_081672463.1 | -
Ethanolamine ammonia-lyase | Ethanolamine -> Acetaldehyde + Ammonium | cytosol | 4.3.1.7 | - | -
Fatty-acid-CoA thioesterase (decanoate) | Decanoyl-CoA (n-C10:0CoA) + H2O -> CoA + Decanoate (n-C10:0) + H+ | cytosol | 3.1.2.2 | TPCG7_RS03755 | -
Fatty-acid-CoA thioesterase (octanoate) | H2O + Octanoyl-CoA (n-C8:0CoA) -> CoA + H+ + Octanoate (n-C8:0) | cytosol | - | TPCG7_RS03755 | -
Fatty-acid-CoA ligase (dodecanoate transport via vectoral Co-A coupling) | ATP [cytosol] + CoA [cytosol] + Dodecanoate (n-C12:0) [periplasm] + H+ [periplasm] -> AMP [cytosol] + Dodecanoyl-CoA (n-C12:0CoA) [cytosol] + H+ [cytosol] + Diphosphate [cytosol] | several | - | WP_021103562.1 | -
Fatty-acid-CoA thioesterase (dodecanoate) | Dodecanoyl-CoA (n-C12:0CoA) + H2O -> CoA + Dodecanoate (n-C12:0) + H+ | cytosol | 3.1.2.2 | TPCG7_RS03755 | -
Fatty-acid-CoA ligase (tetradecanoate transport via vectoral Co-A coupling) | ATP [cytosol] + CoA [cytosol] + H+ [periplasm] + Tetradecanoate (n-C14:0) [periplasm] -> AMP [cytosol] + H+ [cytosol] + Diphosphate [cytosol] + Tetradecanoyl-CoA (n-C14:0CoA) [cytosol] | several | - | WP_021103562.1 | -
Fatty-acid-CoA thioesterase (tetradecanoate) | H2O + Tetradecanoyl-CoA (n-C14:0CoA) -> CoA + H+ + Tetradecanoate (n-C14:0) | cytosol | 3.1.2.2 | TPCG7_RS03755 | -
Fatty-acid-CoA ligase (tetradecenoate transport via vectoral Co-A coupling) | ATP [cytosol] + CoA [cytosol] + H+ [periplasm] + Tetradecenoate (n-C14:1) [periplasm] -> AMP [cytosol] + H+ [cytosol] + Diphosphate [cytosol] + Tetradecenoyl-CoA (n-C14:1CoA) [cytosol] | several | - | WP_021103562.1 | -
Fatty-acid-CoA thioesterase (tetradecenoate) | H2O + Tetradecenoyl-CoA (n-C14:1CoA) -> CoA + H+ + Tetradecenoate (n-C14:1) | cytosol | - | TPCG7_RS03755 | -
Fatty-acid-CoA ligase (hexadecanoate transport via vectoral Co-A coupling) | ATP [cytosol] + CoA [cytosol] + H+ [periplasm] + Hexadecanoate (n-C16:0) [periplasm] -> AMP [cytosol] + H+ [cytosol] + Palmitoyl-CoA (n-C16:0CoA) [cytosol] + Diphosphate [cytosol] | several | - | WP_021103562.1 | -
Fatty-acid-CoA thioesterase (hexadecanoate) | H2O + Palmitoyl-CoA (n-C16:0CoA) -> CoA + H+ + Hexadecanoate (n-C16:0) | cytosol | 3.1.2.22 | TPCG7_RS03755 | -
Fatty-acid-CoA ligase (hexadecenoate transport via vectoral Co-A coupling) | ATP [cytosol] + CoA [cytosol] + H+ [periplasm] + Hexadecenoate (n-C16:1) [periplasm] -> AMP [cytosol] + H+ [cytosol] + Hexadecenoyl-CoA (n-C16:1CoA) [cytosol] + Diphosphate [cytosol] | several | - | WP_021103562.1 | -
Fatty-acid-CoA thioesterase (hexadecenoate) | H2O + Hexadecenoyl-CoA (n-C16:1CoA) -> CoA + H+ + Hexadecenoate (n-C16:1) | cytosol | - | TPCG7_RS03755 | -
Fatty-acid-CoA ligase (octadecanoate transport via vectoral Co-A coupling) | ATP [cytosol] + CoA [cytosol] + H+ [periplasm] + Octadecanoate (n-C18:0) [periplasm] -> AMP [cytosol] + H+ [cytosol] + Diphosphate [cytosol] + Stearoyl-CoA (n-C18:0CoA) [cytosol] | several | - | WP_021103562.1 | -
Fatty-acid-CoA thioesterase (octadecanoate) | H2O + Stearoyl-CoA (n-C18:0CoA) -> CoA + H+ + Octadecanoate (n-C18:0) | cytosol | 3.1.2.2 | TPCG7_RS03755 | -
Fatty-acid-CoA ligase (octadecenoate transport via vectoral Co-A coupling) | ATP [cytosol] + CoA [cytosol] + H+ [periplasm] + Octadecenoate (n-C18:1) [periplasm] -> AMP [cytosol] + H+ [cytosol] + Octadecenoyl-CoA (n-C18:1CoA) [cytosol] + Diphosphate [cytosol] | several | - | WP_021103562.1 | -
Fatty-acid-CoA thioesterase (octadecenoate) | H2O + Octadecenoyl-CoA (n-C18:1CoA) -> CoA + H+ + Octadecenoate (n-C18:1) | cytosol | - | TPCG7_RS03755 | -
Fatty-acid-CoA ligase (hexanoate transport via vectoral Co-A coupling) | ATP [cytosol] + CoA [cytosol] + H+ [periplasm] + Hexanoate (n-C6:0) [periplasm] -> AMP [cytosol] + H+ [cytosol] + Hexanoyl-CoA (n-C6:0CoA) [cytosol] + Diphosphate [cytosol] | several | - | WP_021103562.1 | -
Fatty-acid-CoA thioesterase (hexanoate) | H2O + Hexanoyl-CoA (n-C6:0CoA) -> CoA + H+ + Hexanoate (n-C6:0) | cytosol | - | TPCG7_RS03755 | -
Glucosamine-1-phosphate N-acetyltransferase | Acetyl-CoA + D-Glucosamine 1-phosphate -> N-Acetyl-D-glucosamine 1-phosphate + CoA + H+ | cytosol | 2.3.1.157 | WP_021103042.1 or WP_021104832.1 | -
UDP-N-acetylglucosamine diphosphorylase | N-Acetyl-D-glucosamine 1-phosphate + H+ + UTP -> Diphosphate + UDP-N-acetyl-D-glucosamine | cytosol | 2.7.7.23 | WP_021103042.1 or WP_021104832.1 | -
UDP-N-acetylglucosamine 1-carboxyvinyltransferase | Phosphoenolpyruvate + UDP-N-acetyl-D-glucosamine -> Phosphate + UDP-N-acetyl-3-O-(1-carboxyvinyl)-D-glucosamine | cytosol | 2.5.1.7 | WP_021103299.1 | -
UDP-N-acetylenolpyruvoylglucosamine reductase | H+ + NADPH + UDP-N-acetyl-3-O-(1-carboxyvinyl)-D-glucosamine -> NADP+ + UDP-N-acetylmuramate | cytosol | 1.3.1.98 | WP_021104861.1 | -
UDP-N-acetylmuramoyl-L-alanine synthetase | L-Alanine + ATP + UDP-N-acetylmuramate -> ADP + H+ + Phosphate + UDP-N-acetylmuramoyl-L-alanine | cytosol | 6.3.2.8 | WP_021104317.1 | -
UDP-N-acetylmuramoyl-L-alanyl-D-glutamate synthetase | ATP + D-Glutamate + UDP-N-acetylmuramoyl-L-alanine -> ADP + H+ + Phosphate + UDP-N-acetylmuramoyl-L-alanyl-D-glutamate | cytosol | 6.3.2.9 | WP_036957488.1 | -
UDP-N-acetylmuramoyl-L-alanyl-D-glutamyl-meso-2,6-diaminopimelate synthetase | Meso-2,6-Diaminoheptanedioate + ATP + UDP-N-acetylmuramoyl-L-alanyl-D-glutamate -> ADP + H+ + Phosphate + UDP-N-acetylmuramoyl-L-alanyl-D-gamma-glutamyl-meso-2,6-diaminopimelate | cytosol | 6.3.2.13 | WP_051167268.1 or WP_081672552.1 | -
UTP-glucose-1-phosphate uridylyltransferase (irreversible) | D-Glucose 1-phosphate + H+ + UTP -> Diphosphate + UDPglucose | cytosol | 2.7.7.9 | WP_081672567.1 | -
UDPglucose 6-dehydrogenase | H2O + 2 NAD+ + UDPglucose -> 3 H+ + 2 NADH + UDP-D-glucuronate | cytosol | 1.1.1.22 | TPCG7_RS00470 or WP_021104553.1 | -
Glutamine-fructose-6-phosphate transaminase | D-Fructose 6-phosphate + L-Glutamine -> D-Glucosamine 6-phosphate + L-Glutamate | cytosol | 2.6.1.16 | WP_036977879.1 | -
Phosphoglucosamine mutase | D-Glucosamine 1-phosphate <-> D-Glucosamine 6-phosphate | cytosol | 5.4.2.10 | WP_021104937.1 | -
Glutamate racemase | D-Glutamate <-> L-Glutamate | cytosol | 5.1.1.3 | WP_081672540.1 | -
Myo-inositol 1-phosphatase | H2O + 1D-myo-Inositol 1-phosphate -> Myo-Inositol + Phosphate | cytosol | 3.1.3.25 | WP_021103036.1 | -
Undecaprenyl-diphosphatase | H2O + Undecaprenyl diphosphate -> H+ + Phosphate + Undecaprenyl phosphate | cytosol | - | WP_021103550.1 | -
GDP-mannose phyrophosphatase | GDP-D-mannose + H2O -> GMP + 2 H+ + D-Mannose 1-phosphate | cytosol | 3.6.1.21 | - | -
Mannose-1-phosphate guanylyltransferase (GDP) | GDP + H+ + D-Mannose 1-phosphate -> GDP-D-mannose + Phosphate | cytosol | 2.7.7.22 | WP_021104396.1 | -

Genes: WP_051167179.1, WP_021103182.1, WP_021103499.1, TPCG7_RS03755, WP_021103562.1, WP_021103042.1, WP_021104832.1, WP_081672567.1, WP_036977879.1, WP_081672540.1, WP_021104396.1, WP_081672463.1, WP_021103036.1, WP_081672533.1, WP_021104937.1, WP_051167268.1, WP_081672552.1, WP_021103271.1, WP_021103299.1, WP_021104316.1, WP_036957488.1, WP_021104317.1, WP_021104861.1, WP_021103550.1, TPCG7_RS00470, WP_021104553.1